Aminobenzoate degradation in Rickettsia prowazekii str. Breinl
Subsystem of Path2Models BMID000000142830, a genome-scale metabolic model of Rickettsia prowazekii str. Breinl. It holds 1 reaction and 1 gene.
The model assigns no subsystems; reactions are grouped by the KEGG pathway of their KEGG reaction, so a group may be only a fragment of its pathway. Arrows are two-way because the pipeline did not curate directions.

reaction | equation | compartment | EC | gene rule | PMID
(S)-3-Hydroxybutanoyl-CoA hydro-lyase | H2O + crotonoyl-CoA(4-) <-> (S)-3-hydroxybutanoyl-CoA(4-) | intracellular | 4.2.1.-, 4.2.1.116, 4.2.1.17, 4.2.1.55 | H375_560 | -